Path2Models BMID000000141666: Fatty acid biosynthesis
Organism: Acetobacter pasteurianus IFO 3283-01-42C
43 reactions and 14 genes.
The model assigns no subsystems; reactions are grouped by the KEGG pathway of their KEGG reaction, so a group may be only a fragment of its pathway. Arrows are two-way because the pipeline did not curate directions.

- H(+) + NADH(2-) + trans-Hexadec-2-enoyl-[acp] <=> NAD(+) + palmitoyl-[acyl-carrier protein] in the intracellular. Hexadecanoyl-[acyl-carrier protein]:malonyl-CoA C-acyltransferase(decarboxylating, oxoacyl- and enoyl-reducing) (EC 1.3.1.9, 2.3.1.86), encoded by APA42C_11280 or APA42C_11520.
- CO(2) + 3-Oxostearoyl-[acp] + holo-[acyl-carrier protein] <=> carboxyacetyl-[acyl-carrier protein] + palmitoyl-[acyl-carrier protein] in the intracellular. R07762 (EC 2.3.1.179, 2.3.1.199, 2.3.1.41), encoded by APA42C_11730.
- H(+) + trans-Hexadec-2-enoyl-[acp] + NADPH <=> NADP(+) + palmitoyl-[acyl-carrier protein] in the intracellular. Hexadecanoyl-[acyl-carrier protein:malonyl-CoA C-acyltransferase(decarboxylating, oxoacyl- and enoyl-reducing and thioester-hydrolysing) (EC 1.3.1.10, 2.3.1.85), encoded by APA42C_11280 or APA42C_11520.
- H(+) + 3-Oxostearoyl-[acp] + NADPH <=> 3-Hydroxyoctadecanoyl-[acp] + NADP(+) in the intracellular. R07763 (EC 1.1.1.100), encoded by APA42C_11750 or APA42C_22030.
- H2O + (2E)-Octadecenoyl-[acp] <=> 3-Hydroxyoctadecanoyl-[acp] in the intracellular. R07764 (EC 4.2.1.134), encoded by APA42C_06590.
- H(+) + 3-oxopalmitoyl-[acyl-carrier protein] + NADPH <=> (3R)-3-Hydroxypalmitoyl-[acyl-carrier protein] + NADP(+) in the intracellular. (3R)-3-Hydroxypalmitoyl-[acyl-carrier-protein]:NADP+ oxidoreductase (EC 1.1.1.100, 2.3.1.85, 2.3.1.86), encoded by APA42C_11750 or APA42C_22030.
- H2O + trans-Hexadec-2-enoyl-[acp] <=> (3R)-3-Hydroxypalmitoyl-[acyl-carrier protein] in the intracellular. (3R)-3-Hydroxypalmitoyl-[acyl-carrier-protein] hydro-lyase (EC 2.3.1.85, 2.3.1.86, 4.2.1.59, 4.2.1.61), encoded by APA42C_06590.
- H(+) + 3-Oxotetradecanoyl-[acp] + NADPH <=> (3R)-3-Hydroxytetradecanoyl-[acyl-carrier protein] + NADP(+) in the intracellular. (3R)-3-Hydroxytetradecanoyl-[acyl-carrier-protein]:NADP+ oxidoreductase (EC 1.1.1.100, 2.3.1.85, 2.3.1.86), encoded by APA42C_11750 or APA42C_22030.
- H2O + trans-Tetradec-2-enoyl-[acp] <=> (3R)-3-Hydroxytetradecanoyl-[acyl-carrier protein] in the intracellular. (3R)-3-Hydroxypalmitoyl-[acyl-carrier-protein] hydro-lyase (EC 2.3.1.85, 2.3.1.86, 4.2.1.59, 4.2.1.61), encoded by APA42C_06590.
- H(+) + 3-Oxododecanoyl-[acp] + NADPH <=> (R)-3-Hydroxydodecanoyl-[acp] + NADP(+) in the intracellular. (3R)-3-Hydroxydodecanoyl-[acyl-carrier-protein]:NADP+ oxidoreductase (EC 1.1.1.100, 2.3.1.85, 2.3.1.86), encoded by APA42C_11750 or APA42C_22030.
- H2O + trans-Dodec-2-enoyl-[acp] <=> (R)-3-Hydroxydodecanoyl-[acp] in the intracellular. (3R)-3-Hydroxybutanoyl-[acyl-carrier-protein] hydro-lyase (EC 2.3.1.85, 2.3.1.86, 4.2.1.58, 4.2.1.59, 4.2.1.60, 4.2.1.61), encoded by APA42C_06590.
- H(+) + 3-Oxodecanoyl-[acp] + NADPH <=> (3R)-3-Hydroxydecanoyl-[acyl-carrier protein] + NADP(+) in the intracellular. (3R)-3-Hydroxydecanoyl-[acyl-carrier-protein]:NADP+ oxidoreductase (EC 1.1.1.100, 2.3.1.85, 2.3.1.86), encoded by APA42C_11750 or APA42C_22030.
- H2O + trans-Dec-2-enoyl-[acp] <=> (3R)-3-Hydroxydecanoyl-[acyl-carrier protein] in the intracellular. (3R)-3-Hydroxybutanoyl-[acyl-carrier-protein] hydro-lyase (EC 2.3.1.85, 2.3.1.86, 4.2.1.58, 4.2.1.59, 4.2.1.60, 4.2.1.61), encoded by APA42C_06590.
- H(+) + 3-Oxooctanoyl-[acp] + NADPH <=> (3R)-3-Hydroxyoctanoyl-[acyl-carrier protein] + NADP(+) in the intracellular. (3R)-3-Hydroxyoctanoyl-[acyl-carrier-protein]:NADP+ oxidoreductase (EC 1.1.1.100, 2.3.1.85, 2.3.1.86), encoded by APA42C_11750 or APA42C_22030.
- H2O + trans-Oct-2-enoyl-[acp] <=> (3R)-3-Hydroxyoctanoyl-[acyl-carrier protein] in the intracellular. (3R)-3-Hydroxybutanoyl-[acyl-carrier-protein] hydro-lyase (EC 2.3.1.85, 2.3.1.86, 4.2.1.58, 4.2.1.59, 4.2.1.61), encoded by APA42C_06590.
- H(+) + 3-Oxohexanoyl-[acp] + NADPH <=> (R)-3-Hydroxyhexanoyl-[acp] + NADP(+) in the intracellular. (3R)-3-Hydroxyhexanoyl-[acyl-carrier-protein]:NADP+ oxidoreductase (EC 1.1.1.100, 2.3.1.85, 2.3.1.86), encoded by APA42C_11750 or APA42C_22030.
- H2O + trans-Hex-2-enoyl-[acp] <=> (R)-3-Hydroxyhexanoyl-[acp] in the intracellular. (3R)-3-Hydroxybutanoyl-[acyl-carrier-protein] hydro-lyase (EC 2.3.1.85, 2.3.1.86, 4.2.1.58, 4.2.1.59), encoded by APA42C_06590.
- H(+) + acetoacetyl-[acyl-carrier protein] + NADPH <=> NADP(+) + (3R)-3-Hydroxybutanoyl-[acyl-carrier protein] in the intracellular. (3R)-3-Hydroxybutanoyl-[acyl-carrier protein]:NADP+ oxidoreductase (EC 1.1.1.100, 2.3.1.85, 2.3.1.86), encoded by APA42C_11750 or APA42C_22030.
- H2O + But-2-enoyl-[acyl-carrier protein] <=> (3R)-3-Hydroxybutanoyl-[acyl-carrier protein] in the intracellular. (3R)-3-Hydroxybutanoyl-[acyl-carrier-protein] hydro-lyase (EC 4.2.1.58, 4.2.1.59), encoded by APA42C_06590.
- H(+) + trans-Tetradec-2-enoyl-[acp] + NADPH <=> NADP(+) + myristoyl-[acyl-carrier protein] in the intracellular. Tetradecanoyl-[acyl-carrier protein]:malonyl-CoA C-acyltransferase(decarboxylating, oxoacyl- and enoyl-reducing and thioester-hydrolysing) (EC 1.3.1.10, 2.3.1.85), encoded by APA42C_11280 or APA42C_11520.
- H(+) + NADH(2-) + trans-Tetradec-2-enoyl-[acp] <=> myristoyl-[acyl-carrier protein] + NAD(+) in the intracellular. Tetradecanoyl-[acyl-carrier protein]:malonyl-CoA C-acyltransferase(decarboxylating, oxoacyl- and enoyl-reducing) (EC 1.3.1.9, 2.3.1.86), encoded by APA42C_11280 or APA42C_11520.
- CO(2) + 3-oxopalmitoyl-[acyl-carrier protein] + holo-[acyl-carrier protein] <=> carboxyacetyl-[acyl-carrier protein] + myristoyl-[acyl-carrier protein] in the intracellular. Tetradecanoyl-[acyl-carrier protein]:malonyl-[acyl-carrier-protein] C-acyltransferase (decarboxylating) (EC 2.3.1.179, 2.3.1.180, 2.3.1.41, 2.3.1.85, 2.3.1.86), encoded by APA42C_11730.
- acetyl-[acyl-carrier protein] + carboxyacetyl-[acyl-carrier protein] <=> acetoacetyl-[acyl-carrier protein] + CO(2) + holo-[acyl-carrier protein] in the intracellular. Acyl-[acyl-carrier-protein]:malonyl-[acyl-carrier-protein] C-acyltransferase (decarboxylating) (EC 2.3.1.179, 2.3.1.180, 2.3.1.41, 2.3.1.85, 2.3.1.86), encoded by APA42C_17000 or APA42C_11730.
- CoA + acetyl-[acyl-carrier protein] <=> acetyl-CoA(4-) + holo-[acyl-carrier protein] in the intracellular. acetyl-CoA:[acyl-carrier-protein] S-acetyltransferase (EC 2.3.1.179, 2.3.1.180, 2.3.1.38, 2.3.1.41, 2.3.1.85, 2.3.1.86), encoded by APA42C_17000.
- CO(2) + 3-Oxotetradecanoyl-[acp] + holo-[acyl-carrier protein] <=> carboxyacetyl-[acyl-carrier protein] + a dodecanoyl-[acp] in the intracellular. dodecanoyl-[acyl-carrier-protein]:malonyl-[acyl-carrier-protein] C-acyltransferase (decarboxylating) (EC 2.3.1.179, 2.3.1.180, 2.3.1.41, 2.3.1.85, 2.3.1.86), encoded by APA42C_11730.
- H(+) + NADH(2-) + trans-Dodec-2-enoyl-[acp] <=> a dodecanoyl-[acp] + NAD(+) in the intracellular. Dodecanoyl-[acyl-carrier protein]:malonyl-CoA C-acyltransferase(decarboxylating, oxoacyl- and enoyl-reducing) (EC 1.3.1.9, 2.3.1.86), encoded by APA42C_11280 or APA42C_11520.
- H(+) + trans-Dodec-2-enoyl-[acp] + NADPH <=> NADP(+) + a dodecanoyl-[acp] in the intracellular. Dodecanoyl-[acyl-carrier protein]: malonyl-CoA C-acyltransferase(decarboxylating, oxoacyl- and enoyl-reducing and thioester-hydrolysing) (EC 1.3.1.10, 2.3.1.85), encoded by APA42C_11280 or APA42C_11520.
- H(+) + trans-Dec-2-enoyl-[acp] + NADPH <=> decanoyl-[acyl-carrier protein] + NADP(+) in the intracellular. Decanoyl-[acyl-carrier protein]:malonyl-CoA C-acyltransferase(decarboxylating, oxoacyl- and enoyl-reducing and thioester-hydrolysing) (EC 1.3.1.10, 2.3.1.85), encoded by APA42C_11280 or APA42C_11520.
- H(+) + NADH(2-) + trans-Dec-2-enoyl-[acp] <=> decanoyl-[acyl-carrier protein] + NAD(+) in the intracellular. Decanoyl-[acyl-carrier protein]:malonyl-CoA C-acyltransferase(decarboxylating, oxoacyl- and enoyl-reducing) (EC 1.3.1.9, 2.3.1.86), encoded by APA42C_11280 or APA42C_11520.
- CO(2) + 3-Oxododecanoyl-[acp] + holo-[acyl-carrier protein] <=> decanoyl-[acyl-carrier protein] + carboxyacetyl-[acyl-carrier protein] in the intracellular. Decanoyl-[acyl-carrier protein]:malonyl-[acyl-carrier-protein] C-acyltransferase (decarboxylating) (EC 2.3.1.179, 2.3.1.180, 2.3.1.41, 2.3.1.85, 2.3.1.86), encoded by APA42C_11730.
- CO(2) + 3-Oxodecanoyl-[acp] + holo-[acyl-carrier protein] <=> carboxyacetyl-[acyl-carrier protein] + octanoyl-[acyl-carrier protein] in the intracellular. Octanoyl-[acyl-carrier protein]:malonyl-[acyl-carrier-protein] C-acyltransferase (decarboxylating) (EC 2.3.1.179, 2.3.1.180, 2.3.1.41, 2.3.1.85, 2.3.1.86), encoded by APA42C_11730.
- CO(2) + 3-Oxooctanoyl-[acp] + holo-[acyl-carrier protein] <=> carboxyacetyl-[acyl-carrier protein] + Hexanoyl-[acp] in the intracellular. hexanoyl-[acyl-carrier protein]:malonyl-[acyl-carrier-protein] C-acyltransferase (decarboxylating) (EC 2.3.1.179, 2.3.1.180, 2.3.1.41, 2.3.1.85, 2.3.1.86), encoded by APA42C_11730.
- H(+) + NADH(2-) + trans-Hex-2-enoyl-[acp] <=> Hexanoyl-[acp] + NAD(+) in the intracellular. Hexanoyl-[acyl-carrier protein]:malonyl-CoA C-acyltransferase(decarboxylating, oxoacyl- and enoyl-reducing) (EC 1.3.1.9, 2.3.1.86), encoded by APA42C_11280 or APA42C_11520.
- H(+) + trans-Hex-2-enoyl-[acp] + NADPH <=> Hexanoyl-[acp] + NADP(+) in the intracellular. Hexanoyl-[acyl-carrier protein]:oxoacyl- and enoyl-reducing and thioester-hydrolysing) (EC 1.3.1.10, 2.3.1.85), encoded by APA42C_11280 or APA42C_11520.
- H(+) + trans-Oct-2-enoyl-[acp] + NADPH <=> NADP(+) + octanoyl-[acyl-carrier protein] in the intracellular. Octanoyl-[acyl-carrier protein]:malonyl-CoA C-acyltransferase(decarboxylating, oxoacyl- and enoyl-reducing and thioester-hydrolysing) (EC 1.3.1.10, 2.3.1.85), encoded by APA42C_11280 or APA42C_11520.
- H(+) + But-2-enoyl-[acyl-carrier protein] + NADPH <=> Butyryl-[acp] + NADP(+) in the intracellular. Butyryl-[acyl-carrier protein]:malonyl-CoA C-acyltransferase(decarboxylating, oxoacyl- and enoyl-reducing and thioester-hydrolysing) (EC 1.3.1.10), encoded by APA42C_11280 or APA42C_11520.
- H(+) + NADH(2-) + But-2-enoyl-[acyl-carrier protein] <=> Butyryl-[acp] + NAD(+) in the intracellular. Butyryl-[acyl-carrier protein]:malonyl-CoA C-acyltransferase(decarboxylating, oxoacyl- and enoyl-reducing) (EC 1.3.1.9, 2.3.1.86), encoded by APA42C_11280 or APA42C_11520.
- CO(2) + 3-Oxohexanoyl-[acp] + holo-[acyl-carrier protein] <=> carboxyacetyl-[acyl-carrier protein] + Butyryl-[acp] in the intracellular. butyryl-[acyl-carrier protein]:malonyl-[acyl-carrier-protein] C-acyltransferase (decarboxylating) (EC 2.3.1.179, 2.3.1.180, 2.3.1.41, 2.3.1.85, 2.3.1.86), encoded by APA42C_11730.
- CoA + carboxyacetyl-[acyl-carrier protein] <=> malonyl-CoA(5-) + holo-[acyl-carrier protein] in the intracellular. Malonyl-CoA:[acyl-carrier-protein] S-malonyltransferase (EC 2.3.1.0, 2.3.1.39, 2.3.1.85, 2.3.1.86), encoded by APA42C_11760.
- H(+) + malonyl-CoA(5-) + ADP + phosphate <=> acetyl-CoA(4-) + ATP + bicarbonate in the intracellular. Acetyl-CoA:carbon-dioxide ligase (ADP-forming) (EC 6.4.1.2), encoded by APA42C_07900 or APA42C_20730 or APA42C_25200 or APA42C_25210 or APA42C_26080.
- H(+) + NADH(2-) + trans-Oct-2-enoyl-[acp] <=> NAD(+) + octanoyl-[acyl-carrier protein] in the intracellular. Octanoyl-[acyl-carrier protein]:malonyl-CoA C-acyltransferase(decarboxylating, oxoacyl- and enoyl-reducing) (EC 1.3.1.9, 2.3.1.86), encoded by APA42C_11280 or APA42C_11520.
- H(+) + NADH(2-) + (2E)-Octadecenoyl-[acp] <=> Octadecanoyl-[acyl-carrier protein] + NAD(+) in the intracellular. R07765 (EC 1.3.1.93), encoded by APA42C_11520 or APA42C_11280.
- diphosphate(3-) + AMP + palmitoyl-CoA <=> palmitate + CoA + ATP in the intracellular. Palmitate:CoA ligase (AMP-forming) (EC 6.2.1.12, 6.2.1.3), encoded by MetaCyc_GI0T_1606_MONOMER.

Genes: APA42C_11280, APA42C_11520, APA42C_06590, APA42C_11730, APA42C_11750, APA42C_22030, APA42C_17000, APA42C_11760, APA42C_07900, APA42C_20730, APA42C_25200, APA42C_25210, APA42C_26080, MetaCyc_GI0T_1606_MONOMER